A KEGG organism pathway
Organism: Yersinia hibernica LC20 (Prokaryotes > Bacteria > Enterobacteria > Yersinia)
Projected from a reference pathway through KEGG orthologs, so not all of it need apply to this organism.
Only part of this genome's gene assignments is listed here.

## Reactions
- UDP-N-acetyl-alpha-D-glucosamine => UDP-N-acetyl-3-(1-carboxyvinyl)-D-glucosamine. Phosphoenolpyruvate + UDP-N-acetyl-alpha-D-glucosamine <=> UDP-N-acetyl-3-(1-carboxyvinyl)-D-glucosamine + Orthophosphate (R00660, EC 2.5.1.7). Catalysed by UDP-N-acetylglucosamine 1-carboxyvinyltransferase: murA (LC20_00659).
- UDP-N-acetyl-3-(1-carboxyvinyl)-D-glucosamine => UDP-N-acetylmuramate. UDP-N-acetylmuramate + NAD+ <=> UDP-N-acetyl-3-(1-carboxyvinyl)-D-glucosamine + NADH + H+ (R03191, EC 1.3.1.98). Catalysed by UDP-N-acetylmuramate dehydrogenase: murB (LC20_04957).
- UDP-N-acetylmuramate => UDP-N-acetylmuramoyl-L-alanine. ATP + UDP-N-acetylmuramate + L-Alanine <=> ADP + Orthophosphate + UDP-N-acetylmuramoyl-L-alanine (R03193, EC 6.3.2.8). Catalysed by UDP-N-acetylmuramate--alanine ligase: LC20_04502.
- UDP-N-acetylmuramoyl-L-alanine => UDP-N-acetylmuramoyl-L-alanyl-D-glutamate. ATP + UDP-N-acetylmuramoyl-L-alanine + D-Glutamate <=> ADP + Orthophosphate + UDP-N-acetylmuramoyl-L-alanyl-D-glutamate (R02783, EC 6.3.2.9). Catalysed by UDP-N-acetylmuramoylalanine--D-glutamate ligase: LC20_04506.
- UDP-N-acetylmuramoyl-L-alanyl-gamma-D-glutamyl-L-lysine + D-Alanyl-D-alanine => UDPMurNAc(oyl-L-Ala-D-gamma-Glu-L-Lys-D-Ala-D-Ala). ATP + UDP-N-acetylmuramoyl-L-alanyl-gamma-D-glutamyl-L-lysine + D-Alanyl-D-alanine <=> ADP + Orthophosphate + UDPMurNAc(oyl-L-Ala-D-gamma-Glu-L-Lys-D-Ala-D-Ala) (R04573, EC 6.3.2.10). Catalysed by UDP-N-acetylmuramoyl-tripeptide--D-alanyl-D-alanine ligase: LC20_04508.
- UDPMurNAc(oyl-L-Ala-D-gamma-Glu-L-Lys-D-Ala-D-Ala) + di-trans,poly-cis-Undecaprenyl phosphate => MurAc(oyl-L-Ala-D-gamma-Glu-L-Lys-D-Ala-D-Ala)-diphospho-undecaprenol. UDPMurNAc(oyl-L-Ala-D-gamma-Glu-L-Lys-D-Ala-D-Ala) + di-trans,poly-cis-Undecaprenyl phosphate <=> UMP + MurAc(oyl-L-Ala-D-gamma-Glu-L-Lys-D-Ala-D-Ala)-diphospho-undecaprenol (R05629, EC 2.7.8.13). Catalysed by phospho-N-acetylmuramoyl-pentapeptide-transferase: LC20_04507.
- MurAc(oyl-L-Ala-D-gamma-Glu-L-Lys-D-Ala-D-Ala)-diphospho-undecaprenol => Undecaprenyl-diphospho-N-acetylmuramoyl-(N-acetylglucosamine)-L-alanyl-gamma-D-glutamyl-L-lysyl-D-alanyl-D-alanine. MurAc(oyl-L-Ala-D-gamma-Glu-L-Lys-D-Ala-D-Ala)-diphospho-undecaprenol + UDP-N-acetyl-alpha-D-glucosamine <=> Undecaprenyl-diphospho-N-acetylmuramoyl-(N-acetylglucosamine)-L-alanyl-gamma-D-glutamyl-L-lysyl-D-alanyl-D-alanine + UDP (R05662, EC 2.4.1.227). Catalysed by UDP-N-acetylglucosamine--N-acetylmuramyl-(pentapeptide) pyrophosphoryl-undecaprenol N-acetylglucosamine transferase: murG (LC20_04504).
- UDP-N-acetylmuramoyl-L-alanyl-D-glutamate => UDP-N-acetylmuramoyl-L-alanyl-gamma-D-glutamyl-meso-2,6-diaminopimelate. ATP + UDP-N-acetylmuramoyl-L-alanyl-D-glutamate + meso-2,6-Diaminoheptanedioate <=> ADP + Orthophosphate + UDP-N-acetylmuramoyl-L-alanyl-gamma-D-glutamyl-meso-2,6-diaminopimelate (R02788, EC 6.3.2.13). Catalysed by UDP-N-acetylmuramoyl-L-alanyl-D-glutamate--2,6-diaminopimelate ligase: LC20_04509.
- UDP-N-acetylmuramoyl-L-alanyl-gamma-D-glutamyl-meso-2,6-diaminopimelate + D-Alanyl-D-alanine => UDP-N-acetylmuramoyl-L-alanyl-D-glutamyl-6-carboxy-L-lysyl-D-alanyl-D-alanine. ATP + UDP-N-acetylmuramoyl-L-alanyl-gamma-D-glutamyl-meso-2,6-diaminopimelate + D-Alanyl-D-alanine <=> ADP + Orthophosphate + UDP-N-acetylmuramoyl-L-alanyl-D-glutamyl-6-carboxy-L-lysyl-D-alanyl-D-alanine (R04617, EC 6.3.2.10). Catalysed by UDP-N-acetylmuramoyl-tripeptide--D-alanyl-D-alanine ligase: LC20_04508.
- UDP-N-acetylmuramoyl-L-alanyl-D-glutamyl-6-carboxy-L-lysyl-D-alanyl-D-alanine + di-trans,poly-cis-Undecaprenyl phosphate => Undecaprenyl-diphospho-N-acetylmuramoyl-L-alanyl-D-glutamyl-meso-2,6-diaminopimeloyl-D-alanyl-D-alanine. UDP-N-acetylmuramoyl-L-alanyl-D-glutamyl-6-carboxy-L-lysyl-D-alanyl-D-alanine + di-trans,poly-cis-Undecaprenyl phosphate <=> UMP + Undecaprenyl-diphospho-N-acetylmuramoyl-L-alanyl-D-glutamyl-meso-2,6-diaminopimeloyl-D-alanyl-D-alanine (R05630, EC 2.7.8.13). Catalysed by phospho-N-acetylmuramoyl-pentapeptide-transferase: LC20_04507.
- Undecaprenyl-diphospho-N-acetylmuramoyl-L-alanyl-D-glutamyl-meso-2,6-diaminopimeloyl-D-alanyl-D-alanine => Undecaprenyl-diphospho-N-acetylmuramoyl-(N-acetylglucosamine)-L-alanyl-D-glutamyl-meso-2,6-diaminopimeloyl-D-alanyl-D-alanine. Undecaprenyl-diphospho-N-acetylmuramoyl-L-alanyl-D-glutamyl-meso-2,6-diaminopimeloyl-D-alanyl-D-alanine + UDP-N-acetyl-alpha-D-glucosamine <=> Undecaprenyl-diphospho-N-acetylmuramoyl-(N-acetylglucosamine)-L-alanyl-D-glutamyl-meso-2,6-diaminopimeloyl-D-alanyl-D-alanine + UDP (R05032, EC 2.4.1.227). Catalysed by UDP-N-acetylglucosamine--N-acetylmuramyl-(pentapeptide) pyrophosphoryl-undecaprenol N-acetylglucosamine transferase: murG.
- UDP-N-acetyl-3-(1-carboxyvinyl)-D-glucosamine => UDP-N-acetylmuramate. UDP-N-acetylmuramate + NADP+ <=> UDP-N-acetyl-3-(1-carboxyvinyl)-D-glucosamine + NADPH + H+ (R03192, EC 1.3.1.98). Catalysed by UDP-N-acetylmuramate dehydrogenase: murB.
- D-Alanine <=> D-Alanyl-D-alanine. ATP + 2 D-Alanine <=> ADP + Orthophosphate + D-Alanyl-D-alanine (R01150, EC 6.3.2.4). Catalysed by D-alanine-D-alanine ligase: LC20_01291, ddl (LC20_04501).
- trans,trans-Farnesyl diphosphate => di-trans,poly-cis-Undecaprenyl diphosphate. trans,trans-Farnesyl diphosphate + 8 Isopentenyl diphosphate <=> di-trans,poly-cis-Undecaprenyl diphosphate + 8 Diphosphate (R06447, EC 2.5.1.31). Catalysed by undecaprenyl diphosphate synthase: LC20_01200.
- di-trans,poly-cis-Undecaprenyl diphosphate => di-trans,poly-cis-Undecaprenyl phosphate. di-trans,poly-cis-Undecaprenyl diphosphate + H2O <=> di-trans,poly-cis-Undecaprenyl phosphate + Orthophosphate (R05627, EC 3.6.1.27). Catalysed by undecaprenyl-diphosphatase: LC20_00812; undecaprenyl-diphosphatase: LC20_03545.

## Other genes on the map
- LC20_03167: peptidoglycan glycosyltransferase FtsI [K03587; EC 3.4.16.4]
- LC20_04510: peptidoglycan glycosyltransferase FtsI [K03587; EC 3.4.16.4]
- LC20_04505: cell division protein FtsW [K03588; EC 2.4.99.28]
- LC20_00678: monofunctional biosynthetic peptidoglycan transglycosylase [K03814; EC 2.4.99.28]
- mrcB (LC20_04433): penicillin-binding protein 1B [K05365; EC 2.4.99.28, 3.4.16.4]
- LC20_00270: carboxypeptidase/penicillin-binding protein 1A [K05366; EC 2.4.99.28, 3.4.16.4]
- LC20_04097: penicillin-binding protein 1C [K05367; EC 2.4.99.28]
- LC20_01606: penicillin-binding protein 2 [K05515; EC 3.4.16.4]
- LC20_01603: serine-type D-Ala-D-Ala carboxypeptidase [K07258; EC 3.4.16.4]
- LC20_03555: serine-type D-Ala-D-Ala carboxypeptidase [K07258; EC 3.4.16.4]
- LC20_04750: serine-type D-Ala-D-Ala carboxypeptidase [K07259; EC 3.4.16.4, 3.4.21.-]

This pathway is Peptidoglycan biosynthesis - Yersinia hibernica LC20.
KEGG pathway yel00550
Class: Metabolism > Glycan biosynthesis and metabolism

Peptidoglycan is a macromolecule made of long aminosugar strands cross-linked by short peptides. It forms the cell wall in bacteria surrounding the cytoplasmic membrane. The glycan strands are typically comprised of repeating N-acetylglucosamine (GlcNAc) and N-acetylmuramic acid (MurNAc) disaccharides. Each MurNAc is linked to a peptide of three to five amino acid residues. Disaccharide subunits are first assembled on the cytoplasmic side of the bacterial membrane on a polyisoprenoid anchor (lipid I and II). Polymerization of disaccharide subunits by transglycosylases and cross-linking of glycan strands by transpeptidases occur on the other side of the membrane. Bacterial cell wall biosynthesis inhibitors form a major class of antibiotics.
